matlab_r5 (LabFisUFV/lista-GEM): Reactions with no subsystem (part 5 of 6)
Organism: an organism or community that the file does not name
807 reactions and 205 genes.

547. PI 3-P phosphatase (1-18:0, 2-16:1), Golgi membrane
   H2O + 1-phosphatidyl-1D-myo-inositol 3-phosphate (1-18:0, 2-16:1) → phosphate + 1-phosphatidyl-1D-myo-inositol (1-18:0, 2-16:1)  (Golgi membrane)
   Genes: RHTO_02964

548. phosphatidylinositol 4-kinase (1-18:0, 2-16:1), Golgi membrane
   ATP + 1-phosphatidyl-1D-myo-inositol (1-18:0, 2-16:1) → H+ + ADP + 1-phosphatidyl-1D-myo-inositol 4-phosphate (1-18:0, 2-16:1)  (Golgi membrane)
   Genes: (RHTO_04987 and RHTO_02780) or RHTO_03971

549. PI 4-P phosphatase (1-18:0, 2-16:1), Golgi membrane
   H2O + 1-phosphatidyl-1D-myo-inositol 4-phosphate (1-18:0, 2-16:1) → phosphate + 1-phosphatidyl-1D-myo-inositol (1-18:0, 2-16:1)  (Golgi membrane)
   Genes: RHTO_03093 or RHTO_06596

550. PI 4-P phosphatase (1-16:0, 2-18:1), endoplasmic reticulum membrane
   H2O + 1-phosphatidyl-1D-myo-inositol 4-phosphate (1-16:0, 2-18:1) → phosphate + 1-phosphatidyl-1D-myo-inositol (1-16:0, 2-18:1)  (endoplasmic reticulum membrane)
   Genes: RHTO_02964

551. PI 4-P phosphatase (1-16:0, 2-18:2), endoplasmic reticulum membrane
   1-phosphatidyl-1D-myo-inositol 4-phosphate (1-16:0, 2-18:2) + H2O → 1-phosphatidyl-1D-myo-inositol (1-16:0, 2-18:2) + phosphate  (endoplasmic reticulum membrane)
   Genes: RHTO_02964

552. PI 4-P phosphatase (1-16:0, 2-18:3), endoplasmic reticulum membrane
   1-phosphatidyl-1D-myo-inositol 4-phosphate (1-16:0, 2-18:3) + H2O → 1-phosphatidyl-1D-myo-inositol (1-16:0, 2-18:3) + phosphate  (endoplasmic reticulum membrane)
   Genes: RHTO_02964

553. PI 4-P phosphatase (1-18:0, 2-18:1), endoplasmic reticulum membrane
   H2O + 1-phosphatidyl-1D-myo-inositol 4-phosphate (1-18:0, 2-18:1) → phosphate + 1-phosphatidyl-1D-myo-inositol (1-18:0, 2-18:1)  (endoplasmic reticulum membrane)
   Genes: RHTO_02964

554. PI 4-P phosphatase (1-18:0, 2-18:2), endoplasmic reticulum membrane
   1-phosphatidyl-1D-myo-inositol 4-phosphate (1-18:0, 2-18:2) + H2O → 1-phosphatidyl-1D-myo-inositol (1-18:0, 2-18:2) + phosphate  (endoplasmic reticulum membrane)
   Genes: RHTO_02964

555. PI 4-P phosphatase (1-18:0, 2-18:3), endoplasmic reticulum membrane
   1-phosphatidyl-1D-myo-inositol 4-phosphate (1-18:0, 2-18:3) + H2O → 1-phosphatidyl-1D-myo-inositol (1-18:0, 2-18:3) + phosphate  (endoplasmic reticulum membrane)
   Genes: RHTO_02964

556. PI 4-P phosphatase (1-16:0, 2-16:1), endoplasmic reticulum membrane
   H2O + 1-phosphatidyl-1D-myo-inositol 4-phosphate (1-16:0, 2-16:1) → phosphate + 1-phosphatidyl-1D-myo-inositol (1-16:0, 2-16:1)  (endoplasmic reticulum membrane)
   Genes: RHTO_02964

557. PI 4-P phosphatase (1-18:0, 2-16:1), endoplasmic reticulum membrane
   H2O + 1-phosphatidyl-1D-myo-inositol 4-phosphate (1-18:0, 2-16:1) → phosphate + 1-phosphatidyl-1D-myo-inositol (1-18:0, 2-16:1)  (endoplasmic reticulum membrane)
   Genes: RHTO_02964

558. PS decarboxylase (1-16:0, 2-18:1), mitochondrial membrane
   H+ + phosphatidyl-L-serine (1-16:0, 2-18:1) → CO2 + phosphatidylethanolamine (1-16:0, 2-18:1)  (mitochondrial membrane)
   Genes: RHTO_07994

559. PS decarboxylase (1-16:0, 2-18:2), mitochondrial membrane
   phosphatidyl-L-serine (1-16:0, 2-18:2) + H+ → phosphatidylethanolamine (1-16:0, 2-18:2) + CO2  (mitochondrial membrane)
   Genes: RHTO_07994

560. PS decarboxylase (1-16:0, 2-18:3), mitochondrial membrane
   phosphatidyl-L-serine (1-16:0, 2-18:3) + H+ → phosphatidylethanolamine (1-16:0, 2-18:3) + CO2  (mitochondrial membrane)
   Genes: RHTO_07994

561. PS decarboxylase (1-18:0, 2-18:1), mitochondrial membrane
   H+ + phosphatidyl-L-serine (1-18:0, 2-18:1) → CO2 + phosphatidylethanolamine (1-18:0, 2-18:1)  (mitochondrial membrane)
   Genes: RHTO_07994

562. PS decarboxylase (1-18:0, 2-18:2), mitochondrial membrane
   phosphatidyl-L-serine (1-18:0, 2-18:2) + H+ → phosphatidylethanolamine (1-18:0, 2-18:2) + CO2  (mitochondrial membrane)
   Genes: RHTO_07994

563. PS decarboxylase (1-18:0, 2-18:3), mitochondrial membrane
   phosphatidyl-L-serine (1-18:0, 2-18:3) + H+ → phosphatidylethanolamine (1-18:0, 2-18:3) + CO2  (mitochondrial membrane)
   Genes: RHTO_07994

564. PS decarboxylase (1-16:0, 2-16:1), mitochondrial membrane
   H+ + phosphatidyl-L-serine (1-16:0, 2-16:1) → CO2 + phosphatidylethanolamine (1-16:0, 2-16:1)  (mitochondrial membrane)
   Genes: RHTO_07994

565. PS decarboxylase (1-18:0, 2-16:1), mitochondrial membrane
   H+ + phosphatidyl-L-serine (1-18:0, 2-16:1) → CO2 + phosphatidylethanolamine (1-18:0, 2-16:1)  (mitochondrial membrane)
   Genes: RHTO_07994

566. PS decarboxylase (1-16:0, 2-18:1), vacuolar membrane
   H+ + phosphatidyl-L-serine (1-16:0, 2-18:1) → CO2 + phosphatidylethanolamine (1-16:0, 2-18:1)  (vacuolar membrane)
   Genes: RHTO_01587 or RHTO_03399

567. PS decarboxylase (1-16:0, 2-18:2), vacuolar membrane
   phosphatidyl-L-serine (1-16:0, 2-18:2) + H+ → phosphatidylethanolamine (1-16:0, 2-18:2) + CO2  (vacuolar membrane)
   Genes: RHTO_01587 or RHTO_03399

568. PS decarboxylase (1-16:0, 2-18:3), vacuolar membrane
   phosphatidyl-L-serine (1-16:0, 2-18:3) + H+ → phosphatidylethanolamine (1-16:0, 2-18:3) + CO2  (vacuolar membrane)
   Genes: RHTO_01587 or RHTO_03399

569. PS decarboxylase (1-18:0, 2-18:1), vacuolar membrane
   H+ + phosphatidyl-L-serine (1-18:0, 2-18:1) → CO2 + phosphatidylethanolamine (1-18:0, 2-18:1)  (vacuolar membrane)
   Genes: RHTO_01587 or RHTO_03399

570. PS decarboxylase (1-18:0, 2-18:2), vacuolar membrane
   phosphatidyl-L-serine (1-18:0, 2-18:2) + H+ → phosphatidylethanolamine (1-18:0, 2-18:2) + CO2  (vacuolar membrane)
   Genes: RHTO_01587 or RHTO_03399

571. PS decarboxylase (1-18:0, 2-18:3), vacuolar membrane
   phosphatidyl-L-serine (1-18:0, 2-18:3) + H+ → phosphatidylethanolamine (1-18:0, 2-18:3) + CO2  (vacuolar membrane)
   Genes: RHTO_01587 or RHTO_03399

572. PS decarboxylase (1-16:0, 2-16:1), vacuolar membrane
   H+ + phosphatidyl-L-serine (1-16:0, 2-16:1) → CO2 + phosphatidylethanolamine (1-16:0, 2-16:1)  (vacuolar membrane)
   Genes: RHTO_01587 or RHTO_03399

573. PS decarboxylase (1-18:0, 2-16:1), vacuolar membrane
   H+ + phosphatidyl-L-serine (1-18:0, 2-16:1) → CO2 + phosphatidylethanolamine (1-18:0, 2-16:1)  (vacuolar membrane)
   Genes: RHTO_01587 or RHTO_03399

574. PS phospholipase B (1-16:0, 2-18:1), cell envelope
   H2O + phosphatidyl-L-serine (1-16:0, 2-18:1) → H+ + oleate + 1-acylglycerophosphoserine (16:0)  (cell envelope)
   Genes: RHTO_04785

575. LPS phospholipase B (16:0), cell envelope
   H2O + 1-acylglycerophosphoserine (16:0) → H+ + palmitate + sn-glycero-3-phosphoserine  (cell envelope)
   Genes: RHTO_04785

576. PS phospholipase B (1-16:0, 2-18:2), cell envelope
   H2O + phosphatidyl-L-serine (1-16:0, 2-18:2) → H+ + linoleate + 1-acylglycerophosphoserine (16:0)  (cell envelope)
   Genes: RHTO_04785

577. PS phospholipase B (1-16:0, 2-18:3), cell envelope
   H2O + phosphatidyl-L-serine (1-16:0, 2-18:3) → H+ + linolenate + 1-acylglycerophosphoserine (16:0)  (cell envelope)
   Genes: RHTO_04785

578. PS phospholipase B (1-18:0, 2-18:1), cell envelope
   H2O + phosphatidyl-L-serine (1-18:0, 2-18:1) → H+ + oleate + 1-acylglycerophosphoserine (18:0)  (cell envelope)
   Genes: RHTO_04785

579. LPS phospholipase B (18:0), cell envelope
   H2O + 1-acylglycerophosphoserine (18:0) → H+ + stearate + sn-glycero-3-phosphoserine  (cell envelope)
   Genes: RHTO_04785

580. PS phospholipase B (1-18:0, 2-18:2), cell envelope
   H2O + phosphatidyl-L-serine (1-18:0, 2-18:2) → H+ + linoleate + 1-acylglycerophosphoserine (18:0)  (cell envelope)
   Genes: RHTO_04785

581. PS phospholipase B (1-18:0, 2-18:3), cell envelope
   H2O + phosphatidyl-L-serine (1-18:0, 2-18:3) → H+ + linolenate + 1-acylglycerophosphoserine (18:0)  (cell envelope)
   Genes: RHTO_04785

582. PS phospholipase B (1-16:0, 2-16:1), cell envelope
   H2O + phosphatidyl-L-serine (1-16:0, 2-16:1) → H+ + palmitoleate + 1-acylglycerophosphoserine (16:0)  (cell envelope)
   Genes: RHTO_04785

583. PS phospholipase B (1-18:0, 2-16:1), cell envelope
   H2O + phosphatidyl-L-serine (1-18:0, 2-16:1) → H+ + palmitoleate + 1-acylglycerophosphoserine (18:0)  (cell envelope)
   Genes: RHTO_04785

584. palmitate [cytoplasmcell envelope] SLIME rxn
   palmitate → 1.2644 fatty acid backbone + 0.25642 C16:0 chain  (cytoplasm)

585. lipid backbone pseudoreaction
   0.00257 ergosterol [cytoplasm] + 0.0030524 1-phosphatidyl-1D-myo-inositol backbone [cytoplasm] + 0.00771 fatty acid backbone [cytoplasm] + 0.016346 phosphatidylcholine backbone [cytoplasm] + 0.0069035 phosphatidylethanolamine backbone [cytoplasm] + 0.16911 triglyceride backbone [cytoplasm] + 0.00048496 phosphatidyl-L-serine backbone [endoplasmic reticulum membrane] + 0.01799 diglyceride backbone [cytoplasm] + 5.7054e-05 phosphatidylglycerol backbone [mitochondrial membrane] → lipid backbone [cytoplasm]
   Note: Modeling reaction

586. lipid pseudoreaction - merge
   lipid backbone + lipid chain → lipid  (cytoplasm)
   Note: Modeling reaction

587. lipid chain pseudoreaction
   0.0038487 C18:2 chain + 0.000452786 C18:3 chain + 0.0808242 C16:0 chain + 0.00837633 C18:0 chain + 0.0975769 C18:1 chain + 0.0076974 C16:1 chain → lipid chain  (cytoplasm)
   Note: Modeling reaction

588. stearate [cytoplasmcell envelope] SLIME rxn
   stearate → 1.2925 fatty acid backbone + 0.28448 C18:0 chain  (cytoplasm)

589. oleate [cytoplasmcell envelope] SLIME rxn
   oleate → 1.2905 fatty acid backbone + 0.28246 C18:1 chain  (cytoplasm)

590. linoleate [cytoplasmcell envelope] SLIME rxn
   linoleate → 0.28044 C18:2 chain + 1.2884 fatty acid backbone  (cytoplasm)

591. linolenate [cytoplasmcell envelope] SLIME rxn
   linolenate → 0.27843 C18:3 chain + 1.2864 fatty acid backbone  (cytoplasm)

592. palmitoleate [cytoplasmcell envelope] SLIME rxn
   palmitoleate → 1.2624 fatty acid backbone + 0.2544 C16:1 chain  (cytoplasm)

593. 4-aminobenzoate synthase, EC 4.1.3.38
   4-amino-4-deoxychorismate → H+ + pyruvate + 4-aminobenzoate  (cytoplasm)
   Genes: RHTO_04877
   Note: Identified by MENECO to produce biomass components

594. bicarbonate formation
   CO2 + H2O ⇌ bicarbonate + H+  (cytoplasm)
   Genes: RHTO_04980
   Note: Identified by MENECO to produce biomass components

595. ATP:L-threonyl,bicarbonate adenylyltransferase, EC 2.7.7.87
   ATP + bicarbonate + L-threonine → diphosphate + H2O + L-Threonylcarbamoyladenylate  (cytoplasm)
   Genes: ODQ69895.1
   Note: Included by getModelFromHomology

596. L-glutamate 5-semialdehyde dehydratase
   L-glutamic 5-semialdehyde ⇌ 1-pyrroline-5-carboxylate + H+ + H2O  (cytoplasm)
   Note: Identified by MENECO to produce biomass components

597. pyrimidine phosphatase
   5-amino-6-(5-phosphoribitylamino)uracil + H2O → 5-amino-6-(D-ribitylamino)uracil + phosphate  (cytoplasm)
   Note: Identified by MENECO to produce biomass components

598. non-growth associated maintenance reaction
   ATP + H2O → ADP + H+ + phosphate  (cytoplasm)
   Note: Modeling reaction

599. 1-acyl-sn-glycerol-3-phosphate acyltransferase (1-16:0, 2-18:1), endoplasmic reticulum membrane
   oleoyl-CoA + 1-acyl-sn-glycerol 3-phosphate (16:0) → CoA + phosphatidate (1-16:0, 2-18:1)  (endoplasmic reticulum membrane)
   Genes: RHTO_05332 or RHTO_06718

600. CDP-diacylglycerol synthase (1-16:0, 2-18:1), endoplasmic reticulum membrane
   H+ + phosphatidate (1-16:0, 2-18:1) + CTP ⇌ diphosphate + CDP-diacylglycerol (1-16:0, 2-18:1)  (endoplasmic reticulum membrane)
   Genes: RHTO_01718

601. PI synthase (1-16:0, 2-18:1), endoplasmic reticulum membrane
   CDP-diacylglycerol (1-16:0, 2-18:1) + myo-inositol → H+ + CMP + 1-phosphatidyl-1D-myo-inositol (1-16:0, 2-18:1)  (endoplasmic reticulum membrane)
   Genes: RHTO_02741

602. PS synthase (1-16:0, 2-18:1), endoplasmic reticulum membrane
   CDP-diacylglycerol (1-16:0, 2-18:1) + L-serine → H+ + CMP + phosphatidyl-L-serine (1-16:0, 2-18:1)  (endoplasmic reticulum membrane)
   Genes: RHTO_00574

603. PA phosphatase (1-16:0, 2-18:1), endoplasmic reticulum membrane
   H2O + phosphatidate (1-16:0, 2-18:1) → phosphate + diglyceride (1-16:0, 2-18:1)  (endoplasmic reticulum membrane)
   Genes: RHTO_04894

604. cholinephosphotransferase (1-16:0, 2-18:1), endoplasmic reticulum membrane
   diglyceride (1-16:0, 2-18:1) + CDP-choline → H+ + CMP + phosphatidylcholine (1-16:0, 2-18:1)  (endoplasmic reticulum membrane)
   Genes: RHTO_00276

605. PC (1-16:0, 2-18:1) diacylglycerol (1-16:0, 2-18:1) acyltransferase, endoplasmic reticulum membrane
   diglyceride (1-16:0, 2-18:1) + phosphatidylcholine (1-16:0, 2-18:1) ⇌ triglyceride (1-16:0, 2-18:1, 3-18:1) + 1-acylglycerophosphocholine (16:0)  (endoplasmic reticulum membrane)
   Genes: RHTO_01945

606. PC (1-18:0, 2-18:1) diacylglycerol (1-16:0, 2-18:1) acyltransferase, endoplasmic reticulum membrane
   diglyceride (1-16:0, 2-18:1) + phosphatidylcholine (1-18:0, 2-18:1) ⇌ triglyceride (1-16:0, 2-18:1, 3-18:1) + 1-acylglycerophosphocholine (18:0)  (endoplasmic reticulum membrane)
   Genes: RHTO_01945

607. PE (1-16:0, 2-18:1) diacylglycerol (1-16:0, 2-18:1) acyltransferase, endoplasmic reticulum membrane
   diglyceride (1-16:0, 2-18:1) + phosphatidylethanolamine (1-16:0, 2-18:1) ⇌ triglyceride (1-16:0, 2-18:1, 3-18:1) + 1-acylglycerophosphoethanolamine (16:0)  (endoplasmic reticulum membrane)
   Genes: RHTO_01945

608. PE (1-18:0, 2-18:1) diacylglycerol (1-16:0, 2-18:1) acyltransferase, endoplasmic reticulum membrane
   diglyceride (1-16:0, 2-18:1) + phosphatidylethanolamine (1-18:0, 2-18:1) ⇌ triglyceride (1-16:0, 2-18:1, 3-18:1) + 1-acylglycerophosphoethanolamine (18:0)  (endoplasmic reticulum membrane)
   Genes: RHTO_01945

609. PE (1-18:0, 2-18:2) diacylglycerol (1-16:0, 2-18:1) acyltransferase, endoplasmic reticulum membrane
   phosphatidylethanolamine (1-18:0, 2-18:2) + diglyceride (1-16:0, 2-18:1) ⇌ triglyceride (1-16:0, 2-18:1, 3-18:2) + 1-acylglycerophosphoethanolamine (18:0)  (endoplasmic reticulum membrane)
   Genes: RHTO_01945

610. PC (1-16:0, 2-18:2) diacylglycerol (1-16:0, 2-18:1) acyltransferase, endoplasmic reticulum membrane
   phosphatidylcholine (1-16:0, 2-18:2) + diglyceride (1-16:0, 2-18:1) ⇌ triglyceride (1-16:0, 2-18:1, 3-18:2) + 1-acylglycerophosphocholine (16:0)  (endoplasmic reticulum membrane)
   Genes: RHTO_01945

611. PC (1-18:0, 2-18:2) diacylglycerol (1-16:0, 2-18:1) acyltransferase, endoplasmic reticulum membrane
   phosphatidylcholine (1-18:0, 2-18:2) + diglyceride (1-16:0, 2-18:1) ⇌ triglyceride (1-16:0, 2-18:1, 3-18:2) + 1-acylglycerophosphocholine (18:0)  (endoplasmic reticulum membrane)
   Genes: RHTO_01945

612. PE (1-16:0, 2-18:2) diacylglycerol (1-16:0, 2-18:1) acyltransferase, endoplasmic reticulum membrane
   phosphatidylethanolamine (1-16:0, 2-18:2) + diglyceride (1-16:0, 2-18:1) ⇌ triglyceride (1-16:0, 2-18:1, 3-18:2) + 1-acylglycerophosphoethanolamine (16:0)  (endoplasmic reticulum membrane)
   Genes: RHTO_01945

613. PE (1-16:0, 2-18:3) diacylglycerol (1-16:0, 2-18:1) acyltransferase, endoplasmic reticulum membrane
   phosphatidylethanolamine (1-16:0, 2-18:3) + diglyceride (1-16:0, 2-18:1) ⇌ triglyceride (1-16:0, 2-18:1, 3-18:3) + 1-acylglycerophosphoethanolamine (16:0)  (endoplasmic reticulum membrane)
   Genes: RHTO_01945

614. PC (1-16:0, 2-18:3) diacylglycerol (1-16:0, 2-18:1) acyltransferase, endoplasmic reticulum membrane
   phosphatidylcholine (1-16:0, 2-18:3) + diglyceride (1-16:0, 2-18:1) ⇌ triglyceride (1-16:0, 2-18:1, 3-18:3) + 1-acylglycerophosphocholine (16:0)  (endoplasmic reticulum membrane)
   Genes: RHTO_01945

615. PC (1-18:0, 2-18:3) diacylglycerol (1-16:0, 2-18:1) acyltransferase, endoplasmic reticulum membrane
   phosphatidylcholine (1-18:0, 2-18:3) + diglyceride (1-16:0, 2-18:1) ⇌ triglyceride (1-16:0, 2-18:1, 3-18:3) + 1-acylglycerophosphocholine (18:0)  (endoplasmic reticulum membrane)
   Genes: RHTO_01945

616. PE (1-18:0, 2-18:3) diacylglycerol (1-16:0, 2-18:1) acyltransferase, endoplasmic reticulum membrane
   phosphatidylethanolamine (1-18:0, 2-18:3) + diglyceride (1-16:0, 2-18:1) ⇌ triglyceride (1-16:0, 2-18:1, 3-18:3) + 1-acylglycerophosphoethanolamine (18:0)  (endoplasmic reticulum membrane)
   Genes: RHTO_01945

617. PE (1-18:0, 2-18:2) diacylglycerol (1-16:0, 2-18:2) acyltransferase, endoplasmic reticulum membrane
   diglyceride (1-16:0, 2-18:2) + phosphatidylethanolamine (1-18:0, 2-18:2) ⇌ triglyceride (1-16:0, 2-18:2, 3-18:2) + 1-acylglycerophosphoethanolamine (18:0)  (endoplasmic reticulum membrane)
   Genes: RHTO_01945

618. PC (1-16:0, 2-18:2) diacylglycerol (1-16:0, 2-18:2) acyltransferase, endoplasmic reticulum membrane
   diglyceride (1-16:0, 2-18:2) + phosphatidylcholine (1-16:0, 2-18:2) ⇌ triglyceride (1-16:0, 2-18:2, 3-18:2) + 1-acylglycerophosphocholine (16:0)  (endoplasmic reticulum membrane)
   Genes: RHTO_01945

619. PC (1-18:0, 2-18:2) diacylglycerol (1-16:0, 2-18:2) acyltransferase, endoplasmic reticulum membrane
   diglyceride (1-16:0, 2-18:2) + phosphatidylcholine (1-18:0, 2-18:2) ⇌ triglyceride (1-16:0, 2-18:2, 3-18:2) + 1-acylglycerophosphocholine (18:0)  (endoplasmic reticulum membrane)
   Genes: RHTO_01945

620. PE (1-16:0, 2-18:2) diacylglycerol (1-16:0, 2-18:2) acyltransferase, endoplasmic reticulum membrane
   diglyceride (1-16:0, 2-18:2) + phosphatidylethanolamine (1-16:0, 2-18:2) ⇌ triglyceride (1-16:0, 2-18:2, 3-18:2) + 1-acylglycerophosphoethanolamine (16:0)  (endoplasmic reticulum membrane)
   Genes: RHTO_01945

621. PE (1-16:0, 2-18:3) diacylglycerol (1-16:0, 2-18:2) acyltransferase, endoplasmic reticulum membrane
   diglyceride (1-16:0, 2-18:2) + phosphatidylethanolamine (1-16:0, 2-18:3) ⇌ triglyceride (1-16:0, 2-18:2, 3-18:3) + 1-acylglycerophosphoethanolamine (16:0)  (endoplasmic reticulum membrane)
   Genes: RHTO_01945

622. PC (1-16:0, 2-18:3) diacylglycerol (1-16:0, 2-18:2) acyltransferase, endoplasmic reticulum membrane
   diglyceride (1-16:0, 2-18:2) + phosphatidylcholine (1-16:0, 2-18:3) ⇌ triglyceride (1-16:0, 2-18:2, 3-18:3) + 1-acylglycerophosphocholine (16:0)  (endoplasmic reticulum membrane)
   Genes: RHTO_01945

623. PC (1-18:0, 2-18:3) diacylglycerol (1-16:0, 2-18:2) acyltransferase, endoplasmic reticulum membrane
   diglyceride (1-16:0, 2-18:2) + phosphatidylcholine (1-18:0, 2-18:3) ⇌ triglyceride (1-16:0, 2-18:2, 3-18:3) + 1-acylglycerophosphocholine (18:0)  (endoplasmic reticulum membrane)
   Genes: RHTO_01945

624. PE (1-18:0, 2-18:3) diacylglycerol (1-16:0, 2-18:2) acyltransferase, endoplasmic reticulum membrane
   diglyceride (1-16:0, 2-18:2) + phosphatidylethanolamine (1-18:0, 2-18:3) ⇌ triglyceride (1-16:0, 2-18:2, 3-18:3) + 1-acylglycerophosphoethanolamine (18:0)  (endoplasmic reticulum membrane)
   Genes: RHTO_01945

625. PE (1-18:0, 2-18:3) diacylglycerol (1-16:0, 2-18:3) acyltransferase, endoplasmic reticulum membrane
   diglyceride (1-16:0, 2-18:3) + phosphatidylethanolamine (1-18:0, 2-18:3) ⇌ triglyceride (1-16:0, 2-18:3, 3-18:3) + 1-acylglycerophosphoethanolamine (18:0)  (endoplasmic reticulum membrane)
   Genes: RHTO_01945

626. PC (1-16:0, 2-18:3) diacylglycerol (1-16:0, 2-18:3) acyltransferase, endoplasmic reticulum membrane
   diglyceride (1-16:0, 2-18:3) + phosphatidylcholine (1-16:0, 2-18:3) ⇌ triglyceride (1-16:0, 2-18:3, 3-18:3) + 1-acylglycerophosphocholine (16:0)  (endoplasmic reticulum membrane)
   Genes: RHTO_01945

627. PC (1-18:0, 2-18:3) diacylglycerol (1-16:0, 2-18:3) acyltransferase, endoplasmic reticulum membrane
   diglyceride (1-16:0, 2-18:3) + phosphatidylcholine (1-18:0, 2-18:3) ⇌ triglyceride (1-16:0, 2-18:3, 3-18:3) + 1-acylglycerophosphocholine (18:0)  (endoplasmic reticulum membrane)
   Genes: RHTO_01945

628. PE (1-16:0, 2-18:3) diacylglycerol (1-16:0, 2-18:3) acyltransferase, endoplasmic reticulum membrane
   diglyceride (1-16:0, 2-18:3) + phosphatidylethanolamine (1-16:0, 2-18:3) ⇌ triglyceride (1-16:0, 2-18:3, 3-18:3) + 1-acylglycerophosphoethanolamine (16:0)  (endoplasmic reticulum membrane)
   Genes: RHTO_01945

629. LPC phospholipase B (18:0), endoplasmic reticulum membrane
   H2O + 1-acylglycerophosphocholine (18:0) → H+ + stearate + sn-glycero-3-phosphocholine  (endoplasmic reticulum membrane)
   Genes: RHTO_01001

630. fatty-acid--CoA ligase (stearate), endoplasmic reticulum membrane
   CoA + ATP + stearate ⇌ stearoyl-CoA + AMP + diphosphate  (endoplasmic reticulum membrane)
   Genes: RHTO_00058 or RHTO_04350

631. diacylglycerol acyltransferase (1-16:0, 2-18:1, 3-18:0), endoplasmic reticulum membrane
   stearoyl-CoA + diglyceride (1-16:0, 2-18:1) → CoA + triglyceride (1-16:0, 2-18:1, 3-18:0)  (endoplasmic reticulum membrane)
   Genes: RHTO_00726 or RHTO_01962

632. diacylglycerol acyltransferase (1-16:0, 2-18:2, 3-18:0), endoplasmic reticulum membrane
   diglyceride (1-16:0, 2-18:2) + stearoyl-CoA → triglyceride (1-16:0, 2-18:2, 3-18:0) + CoA  (endoplasmic reticulum membrane)
   Genes: RHTO_00726 or RHTO_01962

633. diacylglycerol acyltransferase (1-16:0, 2-18:3, 3-18:0), endoplasmic reticulum membrane
   diglyceride (1-16:0, 2-18:3) + stearoyl-CoA → triglyceride (1-16:0, 2-18:3, 3-18:0) + CoA  (endoplasmic reticulum membrane)
   Genes: RHTO_00726 or RHTO_01962

634. diacylglycerol acyltransferase (1-18:0, 2-18:1, 3-18:0), endoplasmic reticulum membrane
   stearoyl-CoA + diglyceride (1-18:0, 2-18:1) → CoA + triglyceride (1-18:0, 2-18:1, 3-18:0)  (endoplasmic reticulum membrane)
   Genes: RHTO_00726 or RHTO_01962

635. diacylglycerol acyltransferase (1-18:0, 2-18:2, 3-18:0), endoplasmic reticulum membrane
   diglyceride (1-18:0, 2-18:2) + stearoyl-CoA → triglyceride (1-18:0, 2-18:2, 3-18:0) + CoA  (endoplasmic reticulum membrane)
   Genes: RHTO_00726 or RHTO_01962

636. diacylglycerol acyltransferase (1-18:0, 2-18:3, 3-18:0), endoplasmic reticulum membrane
   diglyceride (1-18:0, 2-18:3) + stearoyl-CoA → triglyceride (1-18:0, 2-18:3, 3-18:0) + CoA  (endoplasmic reticulum membrane)
   Genes: RHTO_00726 or RHTO_01962

637. dihydroxyacetone phosphate acyltransferase (18:0), endoplasmic reticulum membrane
   stearoyl-CoA + dihydroxyacetone phosphate → CoA + acylglycerone phosphate (18:0)  (endoplasmic reticulum membrane)
   Genes: RHTO_03058

638. acyl dhap reductase (18:0), endoplasmic reticulum membrane
   H+ + NADPH + acylglycerone phosphate (18:0) → NADP(+) + 1-acyl-sn-glycerol 3-phosphate (18:0)  (endoplasmic reticulum membrane)
   Genes: RHTO_03193

639. 1-acyl-sn-glycerol-3-phosphate acyltransferase (1-18:0, 2-18:1), endoplasmic reticulum membrane
   oleoyl-CoA + 1-acyl-sn-glycerol 3-phosphate (18:0) → CoA + phosphatidate (1-18:0, 2-18:1)  (endoplasmic reticulum membrane)
   Genes: RHTO_05332 or RHTO_06718

640. CDP-diacylglycerol synthase (1-18:0, 2-18:1), endoplasmic reticulum membrane
   H+ + phosphatidate (1-18:0, 2-18:1) + CTP ⇌ diphosphate + CDP-diacylglycerol (1-18:0, 2-18:1)  (endoplasmic reticulum membrane)
   Genes: RHTO_01718

641. PI synthase (1-18:0, 2-18:1), endoplasmic reticulum membrane
   CDP-diacylglycerol (1-18:0, 2-18:1) + myo-inositol → H+ + CMP + 1-phosphatidyl-1D-myo-inositol (1-18:0, 2-18:1)  (endoplasmic reticulum membrane)
   Genes: RHTO_02741

642. PS synthase (1-18:0, 2-18:1), endoplasmic reticulum membrane
   CDP-diacylglycerol (1-18:0, 2-18:1) + L-serine → H+ + CMP + phosphatidyl-L-serine (1-18:0, 2-18:1)  (endoplasmic reticulum membrane)
   Genes: RHTO_00574

643. PA phosphatase (1-18:0, 2-18:1), endoplasmic reticulum membrane
   H2O + phosphatidate (1-18:0, 2-18:1) → phosphate + diglyceride (1-18:0, 2-18:1)  (endoplasmic reticulum membrane)
   Genes: RHTO_04894

644. cholinephosphotransferase (1-18:0, 2-18:1), endoplasmic reticulum membrane
   diglyceride (1-18:0, 2-18:1) + CDP-choline → H+ + CMP + phosphatidylcholine (1-18:0, 2-18:1)  (endoplasmic reticulum membrane)
   Genes: RHTO_00276

645. PC (1-18:0, 2-18:1) diacylglycerol (1-18:0, 2-18:1) acyltransferase, endoplasmic reticulum membrane
   diglyceride (1-18:0, 2-18:1) + phosphatidylcholine (1-18:0, 2-18:1) ⇌ triglyceride (1-18:0, 2-18:1, 3-18:1) + 1-acylglycerophosphocholine (18:0)  (endoplasmic reticulum membrane)
   Genes: RHTO_01945

646. PE (1-18:0, 2-18:1) diacylglycerol (1-18:0, 2-18:1) acyltransferase, endoplasmic reticulum membrane
   diglyceride (1-18:0, 2-18:1) + phosphatidylethanolamine (1-18:0, 2-18:1) ⇌ triglyceride (1-18:0, 2-18:1, 3-18:1) + 1-acylglycerophosphoethanolamine (18:0)  (endoplasmic reticulum membrane)
   Genes: RHTO_01945

647. PE (1-18:0, 2-18:2) diacylglycerol (1-18:0, 2-18:1) acyltransferase, endoplasmic reticulum membrane
   phosphatidylethanolamine (1-18:0, 2-18:2) + diglyceride (1-18:0, 2-18:1) ⇌ triglyceride (1-18:0, 2-18:1, 3-18:2) + 1-acylglycerophosphoethanolamine (18:0)  (endoplasmic reticulum membrane)
   Genes: RHTO_01945

648. PC (1-18:0, 2-18:2) diacylglycerol (1-18:0, 2-18:1) acyltransferase, endoplasmic reticulum membrane
   phosphatidylcholine (1-18:0, 2-18:2) + diglyceride (1-18:0, 2-18:1) ⇌ triglyceride (1-18:0, 2-18:1, 3-18:2) + 1-acylglycerophosphocholine (18:0)  (endoplasmic reticulum membrane)
   Genes: RHTO_01945

649. PC (1-18:0, 2-18:3) diacylglycerol (1-18:0, 2-18:1) acyltransferase, endoplasmic reticulum membrane
   phosphatidylcholine (1-18:0, 2-18:3) + diglyceride (1-18:0, 2-18:1) ⇌ triglyceride (1-18:0, 2-18:1, 3-18:3) + 1-acylglycerophosphocholine (18:0)  (endoplasmic reticulum membrane)
   Genes: RHTO_01945

650. PE (1-18:0, 2-18:3) diacylglycerol (1-18:0, 2-18:1) acyltransferase, endoplasmic reticulum membrane
   phosphatidylethanolamine (1-18:0, 2-18:3) + diglyceride (1-18:0, 2-18:1) ⇌ triglyceride (1-18:0, 2-18:1, 3-18:3) + 1-acylglycerophosphoethanolamine (18:0)  (endoplasmic reticulum membrane)
   Genes: RHTO_01945

651. PE (1-18:0, 2-18:2) diacylglycerol (1-18:0, 2-18:2) acyltransferase, endoplasmic reticulum membrane
   diglyceride (1-18:0, 2-18:2) + phosphatidylethanolamine (1-18:0, 2-18:2) ⇌ triglyceride (1-18:0, 2-18:2, 3-18:2) + 1-acylglycerophosphoethanolamine (18:0)  (endoplasmic reticulum membrane)
   Genes: RHTO_01945

652. PC (1-18:0, 2-18:2) diacylglycerol (1-18:0, 2-18:2) acyltransferase, endoplasmic reticulum membrane
   diglyceride (1-18:0, 2-18:2) + phosphatidylcholine (1-18:0, 2-18:2) ⇌ triglyceride (1-18:0, 2-18:2, 3-18:2) + 1-acylglycerophosphocholine (18:0)  (endoplasmic reticulum membrane)
   Genes: RHTO_01945

653. PC (1-18:0, 2-18:3) diacylglycerol (1-18:0, 2-18:2) acyltransferase, endoplasmic reticulum membrane
   diglyceride (1-18:0, 2-18:2) + phosphatidylcholine (1-18:0, 2-18:3) ⇌ triglyceride (1-18:0, 2-18:2, 3-18:3) + 1-acylglycerophosphocholine (18:0)  (endoplasmic reticulum membrane)
   Genes: RHTO_01945

654. PE (1-18:0, 2-18:3) diacylglycerol (1-18:0, 2-18:2) acyltransferase, endoplasmic reticulum membrane
   diglyceride (1-18:0, 2-18:2) + phosphatidylethanolamine (1-18:0, 2-18:3) ⇌ triglyceride (1-18:0, 2-18:2, 3-18:3) + 1-acylglycerophosphoethanolamine (18:0)  (endoplasmic reticulum membrane)
   Genes: RHTO_01945

655. PE (1-18:0, 2-18:3) diacylglycerol (1-18:0, 2-18:3) acyltransferase, endoplasmic reticulum membrane
   diglyceride (1-18:0, 2-18:3) + phosphatidylethanolamine (1-18:0, 2-18:3) ⇌ triglyceride (1-18:0, 2-18:3, 3-18:3) + 1-acylglycerophosphoethanolamine (18:0)  (endoplasmic reticulum membrane)
   Genes: RHTO_01945

656. PC (1-18:0, 2-18:3) diacylglycerol (1-18:0, 2-18:3) acyltransferase, endoplasmic reticulum membrane
   diglyceride (1-18:0, 2-18:3) + phosphatidylcholine (1-18:0, 2-18:3) ⇌ triglyceride (1-18:0, 2-18:3, 3-18:3) + 1-acylglycerophosphocholine (18:0)  (endoplasmic reticulum membrane)
   Genes: RHTO_01945

657. PC phospholipase B (1-18:0, 2-18:1), endoplasmic reticulum membrane
   H2O + phosphatidylcholine (1-18:0, 2-18:1) → H+ + oleate + 1-acylglycerophosphocholine (18:0)  (endoplasmic reticulum membrane)
   Genes: RHTO_01001

658. fatty-acid--CoA ligase (oleate), endoplasmic reticulum membrane
   CoA + ATP + oleate ⇌ oleoyl-CoA + AMP + diphosphate  (endoplasmic reticulum membrane)
   Genes: RHTO_00058 or RHTO_04350

659. diacylglycerol acyltransferase (1-16:0, 2-18:1, 3-18:1), endoplasmic reticulum membrane
   oleoyl-CoA + diglyceride (1-16:0, 2-18:1) → CoA + triglyceride (1-16:0, 2-18:1, 3-18:1)  (endoplasmic reticulum membrane)
   Genes: RHTO_00726 or RHTO_01962

660. diacylglycerol acyltransferase (1-16:0, 2-18:2, 3-18:1), endoplasmic reticulum membrane
   diglyceride (1-16:0, 2-18:2) + oleoyl-CoA → triglyceride (1-16:0, 2-18:2, 3-18:1) + CoA  (endoplasmic reticulum membrane)
   Genes: RHTO_00726 or RHTO_01962

661. diacylglycerol acyltransferase (1-16:0, 2-18:3, 3-18:1), endoplasmic reticulum membrane
   diglyceride (1-16:0, 2-18:3) + oleoyl-CoA → triglyceride (1-16:0, 2-18:3, 3-18:1) + CoA  (endoplasmic reticulum membrane)
   Genes: RHTO_00726 or RHTO_01962

662. diacylglycerol acyltransferase (1-18:0, 2-18:1, 3-18:1), endoplasmic reticulum membrane
   oleoyl-CoA + diglyceride (1-18:0, 2-18:1) → CoA + triglyceride (1-18:0, 2-18:1, 3-18:1)  (endoplasmic reticulum membrane)
   Genes: RHTO_00726 or RHTO_01962

663. diacylglycerol acyltransferase (1-18:0, 2-18:2, 3-18:1), endoplasmic reticulum membrane
   diglyceride (1-18:0, 2-18:2) + oleoyl-CoA → triglyceride (1-18:0, 2-18:2, 3-18:1) + CoA  (endoplasmic reticulum membrane)
   Genes: RHTO_00726 or RHTO_01962

664. diacylglycerol acyltransferase (1-18:0, 2-18:3, 3-18:1), endoplasmic reticulum membrane
   diglyceride (1-18:0, 2-18:3) + oleoyl-CoA → triglyceride (1-18:0, 2-18:3, 3-18:1) + CoA  (endoplasmic reticulum membrane)
   Genes: RHTO_00726 or RHTO_01962

665. DAG kinase (1-18:0, 2-18:1), endoplasmic reticulum membrane
   diglyceride (1-18:0, 2-18:1) + CTP → H+ + phosphatidate (1-18:0, 2-18:1) + CDP  (endoplasmic reticulum membrane)
   Genes: RHTO_06970

666. diacylglycerol acyltransferase (1-18:0, 2-18:1, 3-16:0), endoplasmic reticulum membrane
   palmitoyl-CoA + diglyceride (1-18:0, 2-18:1) → CoA + triglyceride (1-18:0, 2-18:1, 3-16:0)  (endoplasmic reticulum membrane)
   Genes: RHTO_00726 or RHTO_01962

667. diacylglycerol acyltransferase (1-18:0, 2-18:1, 3-16:1), endoplasmic reticulum membrane
   diglyceride (1-18:0, 2-18:1) + palmitoleoyl-CoA → CoA + triglyceride (1-18:0, 2-18:1, 3-16:1)  (endoplasmic reticulum membrane)
   Genes: RHTO_00726 or RHTO_01962

668. ethanolaminephosphotransferase (1-18:0, 2-18:1), endoplasmic reticulum membrane
   diglyceride (1-18:0, 2-18:1) + CDP-ethanolamine → H+ + CMP + phosphatidylethanolamine (1-18:0, 2-18:1)  (endoplasmic reticulum membrane)
   Genes: RHTO_06571

669. PE methyltransferase (1-18:0, 2-18:1), endoplasmic reticulum membrane
   S-adenosyl-L-methionine + phosphatidylethanolamine (1-18:0, 2-18:1) → H+ + S-adenosyl-L-homocysteine + phosphatidyl-N-methylethanolamine (1-18:0, 2-18:1)  (endoplasmic reticulum membrane)
   Genes: RHTO_03783

670. phosphatidyl-N-methylethanolamine methyltransferase (1-18:0, 2-18:1), endoplasmic reticulum membrane
   S-adenosyl-L-methionine + phosphatidyl-N-methylethanolamine (1-18:0, 2-18:1) → H+ + S-adenosyl-L-homocysteine + phosphatidyl-N,N-dimethylethanolamine (1-18:0, 2-18:1)  (endoplasmic reticulum membrane)
   Genes: RHTO_03783

671. phosphatidyl-N,N-dimethylethanolamine methyltransferase (1-18:0, 2-18:1), endoplasmic reticulum membrane
   S-adenosyl-L-methionine + phosphatidyl-N,N-dimethylethanolamine (1-18:0, 2-18:1) → H+ + S-adenosyl-L-homocysteine + phosphatidylcholine (1-18:0, 2-18:1)  (endoplasmic reticulum membrane)
   Genes: RHTO_03783

672. 1-acyl-sn-glycerol-3-phosphate acyltransferase (1-18:0, 2-18:2), endoplasmic reticulum membrane
   linoleoyl-CoA + 1-acyl-sn-glycerol 3-phosphate (18:0) → phosphatidate (1-18:0, 2-18:2) + CoA  (endoplasmic reticulum membrane)
   Genes: RHTO_05332 or RHTO_06718

673. CDP-diacylglycerol synthase (1-18:0, 2-18:2), endoplasmic reticulum membrane
   phosphatidate (1-18:0, 2-18:2) + H+ + CTP ⇌ CDP-diacylglycerol (1-18:0, 2-18:2) + diphosphate  (endoplasmic reticulum membrane)
   Genes: RHTO_01718

674. PI synthase (1-18:0, 2-18:2), endoplasmic reticulum membrane
   CDP-diacylglycerol (1-18:0, 2-18:2) + myo-inositol → 1-phosphatidyl-1D-myo-inositol (1-18:0, 2-18:2) + H+ + CMP  (endoplasmic reticulum membrane)
   Genes: RHTO_02741

675. PS synthase (1-18:0, 2-18:2), endoplasmic reticulum membrane
   CDP-diacylglycerol (1-18:0, 2-18:2) + L-serine → phosphatidyl-L-serine (1-18:0, 2-18:2) + H+ + CMP  (endoplasmic reticulum membrane)
   Genes: RHTO_00574